One subsystem of Path2Models BMID000000142379, a genome-scale metabolic model of Pan paniscus: 2 reactions and 3 genes.
The model assigns no subsystems; reactions are grouped by the KEGG pathway of their KEGG reaction, so a group may be only a fragment of its pathway. Arrows are two-way because the pipeline did not curate directions.

- H(+) + CMP + Diacylglyceryl-2-aminoethylphosphonate <-> 1,2-diacyl-sn-glycerol + CMP-2-aminoethylphosphonate in the intracellular. CMP-2-aminoethylphosphonate:1,2-diacylglycerol ethanolaminephosphotransferase (EC 2.7.8.1), encoded by CEPT1 or SELENOI.
- H(+) + diphosphate(3-) + CMP-2-aminoethylphosphonate <-> (2-aminoethyl)phosphonic acid zwitterion + CTP(3-) in the intracellular. CTP:ethanolamine-phosphate cytidylyltransferase (EC 2.7.7.14), encoded by PCYT2.

Genes: PCYT2, CEPT1, SELENOI

Subsystem: Phosphonate and phosphinate metabolism